# Cardiolipin Biosynthesis CL(i-15:0/20:0/i-20:0/i-24:0) (SMP0246396, PW248157)

Organism: Homo sapiens
Category: Metabolite Pathway / Metabolic

## Reactions among these elements
1. Dihydroxyacetone phosphate + NADH => Glycerol 3-phosphate + NAD; catalysed by Glycerol-3-phosphate dehydrogenase [NAD(+)], cytoplasmic (GPD1)
2. Isopentadecanoyl-CoA + Glycerol 3-phosphate => Coenzyme A + LysoPA(i-15:0/0:0); catalysed by Glycerol-3-phosphate acyltransferase

## Proteins
Glycerol-3-phosphate dehydrogenase [NAD(+)], cytoplasmic (GPD1, P21695); 1-Acyl-sn-glycerol-3-phosphate acyltransferase epsilon (AGPAT5, Q9NUQ2); Phosphatidate cytidylyltransferase 2 (CDS2, O95674); CDP-diacylglycerol--glycerol-3-phosphate 3-phosphatidyltransferase, mitochondrial (PGS1, Q32NB8); Phosphatidylglycerophosphatase and protein-tyrosine phosphatase 1 (PTPMT1, Q8WUK0); Cardiolipin synthase (CRLS1, Q9UJA2); Glycerol-3-phosphate acyltransferase

## Genes in the diagram
GPAM

## Metabolites
CDP-DG(i-20:0/i-24:0); Coenzyme A; Cytidine monophosphate; Cytidine triphosphate; Dihydroxyacetone phosphate; Eicosanoyl-CoA; Glycerol 3-phosphate; Hydrogen Ion; Isopentadecanoyl-CoA; LysoPA(i-15:0/0:0); NAD; NADH; PA(i-15:0/20:0); PG(16:0/16:0); Phosphate; Pyrophosphate; Water

## Description
Cardiolipin (CL) is an important component of the inner mitochondrial membrane where it constitutes about 20% of the total lipid composition. It is essential for the optimal function of numerous enzymes that are involved in mitochondrial energy metabolism (Wikipedia). Cardiolipin biosynthesis occurs mainly in the mitochondria, but there also exists an alternative synthesis route for CDP-diacylglycerol that takes place in the endoplasmic reticulum. This second route may supplement this pathway. All membrane-localized enzymes are coloured dark green in the image. First, dihydroxyacetone phosphate (or glycerone phosphate) from glycolysis is used by the cytosolic enzyme glycerol-3-phosphate dehydrogenase [NAD(+)] to synthesize sn-glycerol 3-phosphate. Second, the mitochondrial outer membrane enzyme glycerol-3-phosphate acyltransferase esterifies an acyl-group to the sn-1 position of sn-glycerol 3-phosphate to form 1-acyl-sn-glycerol 3-phosphate (lysophosphatidic acid or LPA). Third, the enzyme 1-acyl-sn-glycerol-3-phosphate acyltransferase converts LPA into phosphatidic acid (PA or 1,2-diacyl-sn-glycerol 3-phosphate) by esterifying an acyl-group to the sn-2 position of the glycerol backbone. PA is then transferred to the inner mitochondrial membrane to continue cardiolipin synthesis. Fourth, magnesium-dependent phosphatidate cytidylyltransferase catalyzes the conversion of PA into CDP-diacylglycerol. Fifth, CDP-diacylglycerol--glycerol-3-phosphate 3-phosphatidyltransferase synthesizes phosphatidylglycerophosphate (PGP). Sixth, phosphatidylglycerophosphatase and protein-tyrosine phosphatase dephosphorylates PGP to form phosphatidylglycerol (PG). Last, cardiolipin synthase catalyzes the synthesis of cardiolipin by transferring a phosphatidyl group from a second CDP-diacylglycerol to PG. It requires a divalent metal cation cofactor.

## References
PMID 16678169, PMID 21173190, PMID 22409430, PMID 16460752, PMID 24549054, PMID 7772607, PMID 14702039, PMID 17974005